Nucleotide metabolism - Slackia heliotrinireducens
KEGG pathway shi01232
Organism: Slackia heliotrinireducens (Prokaryotes > Bacteria > Actinomycetota > Slackia)
Genes are placed on KEGG's reference pathway by orthology. The organism may not use every step.
Class: Pathway map

Guanine ribonucleotide biosynthesis, IMP => GDP,GTP (module M00050, complete in this genome)
Step 1: IMP => Xanthosine 5'-phosphate. IMP + NAD+ + H2O <=> Xanthosine 5'-phosphate + NADH + H+ (R01130, EC 1.1.1.205). Catalysed by IMP dehydrogenase: Shel_06740.
Step 2: Xanthosine 5'-phosphate => GMP. ATP + Xanthosine 5'-phosphate + Ammonia <=> AMP + Diphosphate + GMP (R01230, EC 6.3.5.2). Catalysed by GMP synthase (glutamine-hydrolysing): Shel_16720, Shel_19190. Alternatively: ATP + Xanthosine 5'-phosphate + L-Glutamine + H2O <=> AMP + Diphosphate + GMP + L-Glutamate (R01231, EC 6.3.5.2). Catalysed by GMP synthase (glutamine-hydrolysing): Shel_16720, Shel_19190.
Step 3: GMP <=> GDP. ATP + GMP <=> ADP + GDP (R00332, EC 2.7.4.8). Catalysed by guanylate kinase: Shel_11910.
Step 4: GDP <=> GTP. ATP + GDP <=> ADP + GTP (R00330, EC 2.7.4.6). Catalysed by nucleoside-diphosphate kinase: Shel_09200.

Pyrimidine ribonucleotide biosynthesis, UMP => UDP/UTP,CDP/CTP (module M00052, complete in this genome)
Step 1: UMP <=> UDP. ATP + UMP <=> ADP + UDP (R00158, EC 2.7.4.22). Catalysed by uridylate kinase: Shel_23620.
Step 2: UDP <=> UTP. ATP + UDP <=> ADP + UTP (R00156, EC 2.7.4.6). Catalysed by nucleoside-diphosphate kinase: Shel_09200.
Step 3: UTP => CTP. ATP + UTP + Ammonia <=> ADP + Orthophosphate + CTP (R00571, EC 6.3.4.2). Catalysed by CTP synthase: Shel_08750. Alternatively: ATP + UTP + L-Glutamine + H2O <=> ADP + Orthophosphate + CTP + L-Glutamate (R00573, EC 6.3.4.2). Catalysed by CTP synthase: Shel_08750.
Step 4: CTP <=> CDP. ATP + CDP <=> ADP + CTP (R00570, EC 2.7.4.6). Catalysed by nucleoside-diphosphate kinase: Shel_09200.

Adenine ribonucleotide biosynthesis, IMP => ADP,ATP (module M00049, complete in this genome)
Step 1: IMP => N6-(1,2-Dicarboxyethyl)-AMP. GTP + IMP + L-Aspartate <=> GDP + Orthophosphate + N6-(1,2-Dicarboxyethyl)-AMP (R01135, EC 6.3.4.4). Catalysed by adenylosuccinate synthase: Shel_27840.
Step 2: N6-(1,2-Dicarboxyethyl)-AMP => AMP. N6-(1,2-Dicarboxyethyl)-AMP <=> Fumarate + AMP (R01083, EC 4.3.2.2). Catalysed by adenylosuccinate lyase: Shel_00300.
Step 3: AMP <=> ADP. ATP + AMP <=> 2 ADP (R00127, EC 2.7.4.3). Catalysed by adenylate kinase: Shel_23240.
Step 4: ADP <=> ATP. ATP + NDP <=> ADP + Nucleoside triphosphate (R00331, EC 2.7.4.6). Catalysed by nucleoside-diphosphate kinase: Shel_09200.

Pyrimidine deoxyribonucleotide biosynthesis, UDP => dTTP (module M00938, partly present)
Step 1: UDP <=> dUDP. Reaction R02018. No gene is listed for this step.
Step 2: dUDP <=> dUTP. ATP + dUDP <=> ADP + dUTP (R02331, EC 2.7.4.6). Catalysed by nucleoside-diphosphate kinase: Shel_09200.
Step 3: dUTP => dUMP. dUTP + H2O <=> dUMP + Diphosphate (R02100, EC 3.6.1.23). Catalysed by dUTP diphosphatase: Shel_10830.
Step 4: dUMP => dTMP. 5,10-Methylenetetrahydrofolate + dUMP + NADPH + H+ <=> Tetrahydrofolate + dTMP + NADP+ (R06613, EC 2.1.1.148). Catalysed by thymidylate synthase (FAD): Shel_20020.
Step 5: dTMP => dTDP. ATP + dTMP <=> ADP + dTDP (R02094, EC 2.7.4.9). Catalysed by dTMP kinase: Shel_16190.
Step 6: dTDP <=> dTTP. ATP + dTDP <=> ADP + dTTP (R02093, EC 2.7.4.6). Catalysed by nucleoside-diphosphate kinase: Shel_09200.

Deoxyribonucleotide biosynthesis, ADP/GDP/CDP/UDP => dATP/dGTP/dCTP/dUTP (module M00053, partly present)
Step 1: ADP => dADP. Reaction R02017. No gene is listed for this step.
Step 2: dADP <=> dATP. ATP + dADP <=> ADP + dATP (R01137, EC 2.7.4.6). Catalysed by nucleoside-diphosphate kinase: Shel_09200.
Step 3: New starting compound: GDP => dGDP. Reaction R02019. No gene is listed for this step.
Step 4: dGDP <=> dGTP. ATP + dGDP <=> ADP + dGTP (R01857, EC 2.7.4.6). Catalysed by nucleoside-diphosphate kinase: Shel_09200.
Step 5: New starting compound: CDP => dCDP. Reaction R02024. No gene is listed for this step.
Step 6: dCDP <=> dCTP. ATP + dCDP <=> ADP + dCTP (R02326, EC 2.7.4.6). Catalysed by nucleoside-diphosphate kinase: Shel_09200.
Step 7: New starting compound: UDP <=> dUDP. Reaction R02018. No gene is listed for this step.
Step 8: dUDP <=> dUTP. Reaction R02331 (Shel_09200), as in step 2 of module M00938.

Further reactions
Adenosine => Inosine. Adenosine + H2O <=> Inosine + Ammonia (R01560, EC 3.5.4.4). Catalysed by purine-nucleoside/S-methyl-5'-thioadenosine phosphorylase / adenosine deaminase: Shel_08900.
Inosine <=> Hypoxanthine. Inosine + Orthophosphate <=> Hypoxanthine + alpha-D-Ribose 1-phosphate (R01863, EC 2.4.2.1). Catalysed by purine-nucleoside/S-methyl-5'-thioadenosine phosphorylase / adenosine deaminase: Shel_08900.
Guanosine <=> Guanine. Guanosine + Orthophosphate <=> Guanine + alpha-D-Ribose 1-phosphate (R02147, EC 2.4.2.1). Catalysed by purine-nucleoside/S-methyl-5'-thioadenosine phosphorylase / adenosine deaminase: Shel_08900.
Adenine <=> AMP. AMP + Diphosphate <=> Adenine + 5-Phospho-alpha-D-ribose 1-diphosphate (R00190, EC 2.4.2.7). Catalysed by adenine phosphoribosyltransferase: Shel_04860.
Hypoxanthine => IMP. IMP + Diphosphate <=> Hypoxanthine + 5-Phospho-alpha-D-ribose 1-diphosphate (R01132, EC 2.4.2.8). Catalysed by hypoxanthine phosphoribosyltransferase: Shel_02020.
dGTP => Deoxyguanosine. dGTP + H2O <=> Deoxyguanosine + Triphosphate (R01856, EC 3.1.5.1). Catalysed by dGTPase: Shel_27460.
Guanine => GMP. GMP + Diphosphate <=> Guanine + 5-Phospho-alpha-D-ribose 1-diphosphate (R01229, EC 2.4.2.22, 2.4.2.8). Catalysed by hypoxanthine phosphoribosyltransferase: Shel_02020; xanthine phosphoribosyltransferase: Shel_17850.
dGMP <=> dGDP. ATP + dGMP <=> ADP + dGDP (R02090, EC 2.7.4.8). Catalysed by guanylate kinase: Shel_11910.
Uracil => UMP. UMP + Diphosphate <=> Uracil + 5-Phospho-alpha-D-ribose 1-diphosphate (R00966, EC 2.4.2.9). Catalysed by uracil phosphoribosyltransferase: Shel_04610; pyrimidine operon attenuation protein / uracil phosphoribosyltransferase: Shel_11840.
CMP <=> CDP. ATP + CMP <=> ADP + CDP (R00512, EC 2.7.4.25). Catalysed by CMP/dCMP kinase: Shel_09660.
dCMP => dUMP. dCMP + H2O <=> dUMP + Ammonia (R01663, EC 3.5.4.12). Catalysed by dCMP deaminase: Shel_21480.
dUMP => dUDP. ATP + dUMP <=> ADP + dUDP (R02098, EC 2.7.4.9). Catalysed by dTMP kinase: Shel_16190.
dCMP <=> dCDP. ATP + dCMP <=> ADP + dCDP (R01665, EC 2.7.4.25). Catalysed by CMP/dCMP kinase: Shel_09660.
dTTP => dTMP. dTTP + H2O <=> dTMP + Diphosphate (R11323, EC 3.6.1.-). Catalysed by nucleoside triphosphate pyrophosphatase: Shel_05420.
Adenosine <=> Adenine. Adenosine + Orthophosphate <=> Adenine + alpha-D-Ribose 1-phosphate (R01561, EC 2.4.2.1). Catalysed by purine-nucleoside/S-methyl-5'-thioadenosine phosphorylase / adenosine deaminase: Shel_08900.
Xanthine => Xanthosine 5'-phosphate. Xanthosine 5'-phosphate + Diphosphate <=> Xanthine + 5-Phospho-alpha-D-ribose 1-diphosphate (R02142, EC 2.4.2.22, 2.4.2.8). Catalysed by hypoxanthine phosphoribosyltransferase: Shel_02020; xanthine phosphoribosyltransferase: Shel_17850.
ATP => dATP. ATP + Formate <=> dATP + CO2 + H2O (R11634, EC 1.1.98.6). Catalysed by ribonucleoside-triphosphate reductase (formate): Shel_04760, Shel_18290.
GTP => dGTP. GTP + Formate <=> dGTP + CO2 + H2O (R11633, EC 1.1.98.6). Catalysed by ribonucleoside-triphosphate reductase (formate): Shel_04760, Shel_18290.
UTP => UMP. UTP + H2O <=> UMP + Diphosphate (R00662, EC 3.6.1.-). Catalysed by nucleoside triphosphate pyrophosphatase: Shel_05420.
UTP => dUTP. UTP + Formate <=> dUTP + CO2 + H2O (R11635, EC 1.1.98.6). Catalysed by ribonucleoside-triphosphate reductase (formate): Shel_04760, Shel_18290.
CTP => CMP. CTP + H2O <=> CMP + Diphosphate (R00515, EC 3.6.1.-). Catalysed by nucleoside triphosphate pyrophosphatase: Shel_05420.
CTP => dCTP. CTP + Formate <=> dCTP + CO2 + H2O (R11636, EC 1.1.98.6). Catalysed by ribonucleoside-triphosphate reductase (formate): Shel_04760, Shel_18290.
XTP => Xanthosine 5'-phosphate. XTP + H2O <=> Xanthosine 5'-phosphate + Diphosphate (R02720, EC 3.6.1.66). Catalysed by XTP/dITP diphosphohydrolase: Shel_09130.
dIDP <=> dITP. ATP + dIDP <=> ADP + dITP (R03530, EC 2.7.4.6). Catalysed by nucleoside-diphosphate kinase: Shel_09200.
dITP => 2'-Deoxyinosine 5'-phosphate. dITP + H2O <=> 2'-Deoxyinosine 5'-phosphate + Diphosphate (R03531, EC 3.6.1.66). Catalysed by XTP/dITP diphosphohydrolase: Shel_09130.
IDP <=> ITP. ATP + IDP <=> ADP + ITP (R00722, EC 2.7.4.6). Catalysed by nucleoside-diphosphate kinase: Shel_09200.
dAMP <=> dADP. ATP + dAMP <=> ADP + dADP (R01547, EC 2.7.4.3). Catalysed by adenylate kinase: Shel_23240.

Modules complete in this genome
Adenine ribonucleotide biosynthesis, IMP => ADP,ATP (M00049)
Guanine ribonucleotide biosynthesis, IMP => GDP,GTP (M00050)
Pyrimidine ribonucleotide biosynthesis, UMP => UDP/UTP,CDP/CTP (M00052)
